Cell Envelope Biosynthesis in Akkermansia muciniphila ATCC BAA 835
Subsystem of EMBL GEMs Akkermansia muciniphila ATCC BAA 835, a genome-scale metabolic model of Akkermansia muciniphila ATCC BAA 835. It holds 105 reactions and 26 genes.
The model file names no subsystems; reactions are grouped by the subsystem or pathway that their identifiers have in BiGG, VMH, KEGG or MetaCyc, so a group may be only a fragment of its pathway.

reaction | equation | compartment | EC | gene rule | PMID
3OAR40: 3-oxoacyl-[acyl-carrier-protein] reductase (n-C4:0) | Acetoacetyl-ACP + H+ + NADPH <-> (3R)-3-Hydroxyacyl-[acyl-carrier protein] + NADP+ | cytosol | 1.1.1.100 | fabG | -
3HAD40: 3-hydroxyacyl-[acyl-carrier-protein] dehydratase (n-C4:0) | (3R)-3-Hydroxyacyl-[acyl-carrier protein] -> But-2-enoyl-[acyl-carrier protein] + H2O | cytosol | 4.2.1.58 | - | -
EAR40x: Enoyl-[acyl-carrier-protein] reductase (NADH) (n-C4:0) | But-2-enoyl-[acyl-carrier protein] + H+ + NADH -> Butyryl-ACP (n-C4:0ACP) + NAD+ | cytosol | 2.3.1.- | WP_012420677.1 | -
3OAS60: 3-oxoacyl-[acyl-carrier-protein] synthase (n-C6:0) | Butyryl-ACP (n-C4:0ACP) + H+ + Malonyl-[acyl-carrier protein] -> 3-Oxohexanoyl-[acyl-carrier protein] + Acyl carrier protein + CO2 | cytosol | 2.3.1.86 | GOZ73_RS03490 or fabF or WP_042448050.1 | -
3OAR60: 3-oxoacyl-[acyl-carrier-protein] reductase (n-C6:0) | 3-Oxohexanoyl-[acyl-carrier protein] + H+ + NADPH <-> (R)-3-Hydroxyhexanoyl-[acyl-carrier protein] + NADP+ | cytosol | 2.3.1.86 | fabG | -
3HAD60: 3-hydroxyacyl-[acyl-carrier-protein] dehydratase (n-C6:0) | (R)-3-Hydroxyhexanoyl-[acyl-carrier protein] -> H2O + Trans-Hex-2-enoyl-[acyl-carrier protein] | cytosol | 4.2.1.59 | - | -
EAR60x: Enoyl-[acyl-carrier-protein] reductase (NADH) (n-C6:0) | H+ + NADH + Trans-Hex-2-enoyl-[acyl-carrier protein] -> Hexanoyl-ACP (n-C6:0ACP) + NAD+ | cytosol | 2.3.1.- | WP_012420677.1 | -
3OAS80: 3-oxoacyl-[acyl-carrier-protein] synthase (n-C8:0) | H+ + Hexanoyl-ACP (n-C6:0ACP) + Malonyl-[acyl-carrier protein] -> 3-Oxooctanoyl-[acyl-carrier protein] + Acyl carrier protein + CO2 | cytosol | 2.3.1.86 | GOZ73_RS03490 or fabF or WP_042448050.1 | -
3OAR80: 3-oxoacyl-[acyl-carrier-protein] reductase (n-C8:0) | 3-Oxooctanoyl-[acyl-carrier protein] + H+ + NADPH <-> (R)-3-Hydroxyoctanoyl-[acyl-carrier protein] + NADP+ | cytosol | 2.3.1.86 | fabG | -
3HAD80: 3-hydroxyacyl-[acyl-carrier-protein] dehydratase (n-C8:0) | (R)-3-Hydroxyoctanoyl-[acyl-carrier protein] -> H2O + Trans-Oct-2-enoyl-[acyl-carrier protein] | cytosol | 4.2.1.59 | - | -
EAR80x: Enoyl-[acyl-carrier-protein] reductase (NADH) (n-C8:0) | H+ + NADH + Trans-Oct-2-enoyl-[acyl-carrier protein] -> NAD+ + Octanoyl-ACP (n-C8:0ACP) | cytosol | 2.3.1.- | WP_012420677.1 | -
3OAS100: 3-oxoacyl-[acyl-carrier-protein] synthase (n-C10:0) | H+ + Malonyl-[acyl-carrier protein] + Octanoyl-ACP (n-C8:0ACP) -> 3-Oxodecanoyl-[acyl-carrier protein] + Acyl carrier protein + CO2 | cytosol | 2.3.1.86 | GOZ73_RS03490 or fabF or WP_042448050.1 | -
3OAR100: 3-oxoacyl-[acyl-carrier-protein] reductase (n-C10:0) | 3-Oxodecanoyl-[acyl-carrier protein] + H+ + NADPH <-> (R)-3-Hydroxydecanoyl-[acyl-carrier protein] + NADP+ | cytosol | 2.3.1.86 | fabG | -
3HAD100: 3-hydroxyacyl-[acyl-carrier-protein] dehydratase (n-C10:0) | (R)-3-Hydroxydecanoyl-[acyl-carrier protein] -> H2O + Trans-Dec-2-enoyl-[acyl-carrier protein] | cytosol | 4.2.1.59 | - | -
EAR100x: Enoyl-[acyl-carrier-protein] reductase (NADH) (n-C10:0) | H+ + NADH + Trans-Dec-2-enoyl-[acyl-carrier protein] -> Decanoyl-ACP (n-C10:0ACP) + NAD+ | cytosol | 2.3.1.- | WP_012420677.1 | -
3OAS120: 3-oxoacyl-[acyl-carrier-protein] synthase (n-C12:0) | Decanoyl-ACP (n-C10:0ACP) + H+ + Malonyl-[acyl-carrier protein] -> 3-Oxododecanoyl-[acyl-carrier protein] + Acyl carrier protein + CO2 | cytosol | 2.3.1.86 | GOZ73_RS03490 or fabF or WP_042448050.1 | -
3OAR120: 3-oxoacyl-[acyl-carrier-protein] reductase (n-C12:0) | 3-Oxododecanoyl-[acyl-carrier protein] + H+ + NADPH <-> (R)-3-Hydroxydodecanoyl-[acyl-carrier protein] + NADP+ | cytosol | 2.3.1.86 | fabG | -
3HAD120: 3-hydroxyacyl-[acyl-carrier-protein] dehydratase (n-C12:0) | (R)-3-Hydroxydodecanoyl-[acyl-carrier protein] -> H2O + Trans-Dodec-2-enoyl-[acyl-carrier protein] | cytosol | 4.2.1.59 | - | -
EAR120x: Enoyl-[acyl-carrier-protein] reductase (NADH) (n-C12:0) | H+ + NADH + Trans-Dodec-2-enoyl-[acyl-carrier protein] -> Dodecanoyl-ACP (n-C12:0ACP) + NAD+ | cytosol | 2.3.1.- | WP_012420677.1 | -
3OAS140: 3-oxoacyl-[acyl-carrier-protein] synthase (n-C14:0) | Dodecanoyl-ACP (n-C12:0ACP) + H+ + Malonyl-[acyl-carrier protein] -> 3-Oxotetradecanoyl-[acyl-carrier protein] + Acyl carrier protein + CO2 | cytosol | 2.3.1.86 | GOZ73_RS03490 or fabF or WP_042448050.1 | -
3OAR140: 3-oxoacyl-[acyl-carrier-protein] reductase (n-C14:0) | 3-Oxotetradecanoyl-[acyl-carrier protein] + H+ + NADPH <-> (R)-3-Hydroxytetradecanoyl-[acyl-carrier protein] + NADP+ | cytosol | 2.3.1.86 | fabG | -
3HAD140: 3-hydroxyacyl-[acyl-carrier-protein] dehydratase (n-C14:0) | (R)-3-Hydroxytetradecanoyl-[acyl-carrier protein] -> H2O + Trans-Tetradec-2-enoyl-[acyl-carrier protein] | cytosol | 4.2.1.59 | - | -
EAR140x: Enoyl-[acyl-carrier-protein] reductase (NADH) (n-C14:0) | H+ + NADH + Trans-Tetradec-2-enoyl-[acyl-carrier protein] -> Myristoyl-ACP (n-C14:0ACP) + NAD+ | cytosol | 2.3.1.- | WP_012420677.1 | -
3OAS160: 3-oxoacyl-[acyl-carrier-protein] synthase (n-C16:0) | H+ + Malonyl-[acyl-carrier protein] + Myristoyl-ACP (n-C14:0ACP) -> 3-Oxohexadecanoyl-[acyl-carrier protein] + Acyl carrier protein + CO2 | cytosol | 2.3.1.86 | GOZ73_RS03490 or fabF or WP_042448050.1 | -
3OAR160: 3-oxoacyl-[acyl-carrier-protein] reductase (n-C16:0) | 3-Oxohexadecanoyl-[acyl-carrier protein] + H+ + NADPH <-> R-3-hydroxypalmitoyl-[acyl-carrier protein] + NADP+ | cytosol | 2.3.1.86 | fabG | -
3HAD160: 3-hydroxyacyl-[acyl-carrier-protein] dehydratase (n-C16:0) | R-3-hydroxypalmitoyl-[acyl-carrier protein] -> H2O + Trans-Hexadec-2-enoyl-[acyl-carrier protein] | cytosol | 4.2.1.59 | - | -
EAR160x: Enoyl-[acyl-carrier-protein] reductase (NADH) (n-C16:0) | H+ + NADH + Trans-Hexadec-2-enoyl-[acyl-carrier protein] -> NAD+ + Palmitoyl-ACP (n-C16:0ACP) | cytosol | 1.3.1.9 | WP_012420677.1 | -
3OAS180: 3-oxoacyl-[acyl-carrier-protein] synthase (n-C18:0) | H+ + Malonyl-[acyl-carrier protein] + Palmitoyl-ACP (n-C16:0ACP) -> 3-Oxooctadecanoyl-[acyl-carrier protein] + Acyl carrier protein + CO2 | cytosol | 2.3.1.41 | GOZ73_RS03490 or fabF or WP_042448050.1 | -
3OAR180: 3-oxoacyl-[acyl-carrier-protein] reductase (n-C18:0) | 3-Oxooctadecanoyl-[acyl-carrier protein] + H+ + NADPH <-> (R)-3-Hydroxyoctadecanoyl-[acyl-carrier protein] + NADP+ | cytosol | 1.1.1.100 | fabG | -
3HAD180: 3-hydroxyacyl-[acyl-carrier-protein] dehydratase (n-C18:0) | (R)-3-Hydroxyoctadecanoyl-[acyl-carrier protein] -> H2O + Trans-octadec-2-enoyl-[acyl-carrier protein] | cytosol | 4.2.1.61 | - | -
EAR180x: Enoyl-[acyl-carrier-protein] reductase (NADH) (n-C18:0) | H+ + NADH + Trans-octadec-2-enoyl-[acyl-carrier protein] -> NAD+ + Octadecanoyl-ACP (n-C18:0ACP) | cytosol | 1.3.1.9 | WP_012420677.1 | -
EAR180y: Enoyl-[acyl-carrier-protein] reductase (NADPH) (n-C18:0) | H+ + NADPH + Trans-octadec-2-enoyl-[acyl-carrier protein] -> NADP+ + Octadecanoyl-ACP (n-C18:0ACP) | cytosol | 1.3.1.10 | WP_012420677.1 | -
AACPS1: Acyl-[acyl-carrier-protein] synthetase (n-C14:0) | Acyl carrier protein + ATP + Tetradecanoate (n-C14:0) -> AMP + Myristoyl-ACP (n-C14:0ACP) + Diphosphate | cytosol | 6.2.1.20 | WP_012419647.1 or WP_052294480.1 | -
AACPS2: Acyl-[acyl-carrier-protein] synthetase  (n-C14:1) | Acyl carrier protein + ATP + Tetradecenoate (n-C14:1) -> AMP + Diphosphate + Cis-tetradec-7-enoyl-[acyl-carrier protein] (n-C14:1) | cytosol | 6.2.1.20 | WP_012419647.1 or WP_052294480.1 | -
3OAS161: 3-oxoacyl-[acyl-carrier-protein] synthase (n-C16:1) | H+ + Malonyl-[acyl-carrier protein] + Cis-tetradec-7-enoyl-[acyl-carrier protein] (n-C14:1) -> 3-oxo-cis-palm-9-eoyl-[acyl-carrier protein] + Acyl carrier protein + CO2 | cytosol | 2.3.1.41 | GOZ73_RS03490 or fabF or WP_042448050.1 | -
3OAR161: 3-oxoacyl-[acyl-carrier-protein] reductase (n-C16:1) | 3-oxo-cis-palm-9-eoyl-[acyl-carrier protein] + H+ + NADPH -> (R)-3-hydroxy-cis-palm-9-eoyl-[acyl-carrier protein] + NADP+ | cytosol | 1.1.1.100 | fabG | -
3HAD161: 3-hydroxyacyl-[acyl-carrier-protein] dehydratase (n-C16:1) | (R)-3-hydroxy-cis-palm-9-eoyl-[acyl-carrier protein] -> H2O + Trans-3-cis-9-palmitoleoyl-[acyl-carrier protein] | cytosol | 4.2.1.61 | - | -
EAR161x: Enoyl-[acyl-carrier-protein] reductase (NADH) (n-C16:1) | H+ + NADH + Trans-3-cis-9-palmitoleoyl-[acyl-carrier protein] -> Cis-hexadec-9-enoyl-[acyl-carrier protein] (n-C16:1) + NAD+ | cytosol | 1.3.1.9 | WP_012420677.1 | -
3OAS181: 3-oxoacyl-[acyl-carrier-protein] synthase (n-C18:1) | H+ + Cis-hexadec-9-enoyl-[acyl-carrier protein] (n-C16:1) + Malonyl-[acyl-carrier protein] -> 3-oxo-cis-vacc-11-enoyl-[acyl-carrier protein] + Acyl carrier protein + CO2 | cytosol | 2.3.1.179 | GOZ73_RS03490 or fabF | -
3OAR181: 3-oxoacyl-[acyl-carrier-protein] reductase (n-C18:1) | 3-oxo-cis-vacc-11-enoyl-[acyl-carrier protein] + H+ + NADPH -> (R)-3-hydroxy-cis-vacc-11-enoyl-[acyl-carrier protein] + NADP+ | cytosol | 1.1.1.100 | fabG | -
3HAD181: 3-hydroxyacyl-[acyl-carrier-protein] dehydratase (n-C18:1) | (R)-3-hydroxy-cis-vacc-11-enoyl-[acyl-carrier protein] -> H2O + Trans-3-cis-11-vacceoyl-[acyl-carrier protein] | cytosol | 4.2.1.61 | - | -
EAR181x: Enoyl-[acyl-carrier-protein] reductase (NADH) (n-C18:1) | H+ + NADH + Trans-3-cis-11-vacceoyl-[acyl-carrier protein] -> NAD+ + Cis-octadec-11-enoyl-[acyl-carrier protein] (n-C18:1) | cytosol | 1.3.1.9 | WP_012420677.1 | -
EAR181y: Enoyl-[acyl-carrier-protein] reductase (NADPH) (n-C18:1) | H+ + NADPH + Trans-3-cis-11-vacceoyl-[acyl-carrier protein] -> NADP+ + Cis-octadec-11-enoyl-[acyl-carrier protein] (n-C18:1) | cytosol | 1.3.1.10 | WP_012420677.1 | -
AACPS3: Acyl-[acyl-carrier-protein] synthetase  (n-C16:0) | Acyl carrier protein + ATP + Hexadecanoate (n-C16:0) -> AMP + Palmitoyl-ACP (n-C16:0ACP) + Diphosphate | cytosol | 6.2.1.20 | WP_012419647.1 or WP_052294480.1 | -
AACPS4: Acyl-[acyl-carrier-protein] synthetase  (n-C16:1) | Acyl carrier protein + ATP + Hexadecenoate (n-C16:1) -> AMP + Cis-hexadec-9-enoyl-[acyl-carrier protein] (n-C16:1) + Diphosphate | cytosol | - | WP_012419647.1 or WP_052294480.1 | -
AACPS5: Acyl-[acyl-carrier-protein] synthetase  (n-C18:1) | Acyl carrier protein + ATP + Octadecenoate (n-C18:1) -> AMP + Cis-octadec-11-enoyl-[acyl-carrier protein] (n-C18:1) + Diphosphate | cytosol | - | WP_012419647.1 or WP_052294480.1 | -
AACPS6: Acyl-[acyl-carrier-protein] synthetase  (n-C18:0) | Acyl carrier protein + ATP + Octadecanoate (n-C18:0) -> AMP + Octadecanoyl-ACP (n-C18:0ACP) + Diphosphate | cytosol | 6.2.1.20 | WP_012419647.1 or WP_052294480.1 | -
AACPS7: Acyl-[acyl-carrier-protein] synthetase  (n-C12:0) | Acyl carrier protein + ATP + Dodecanoate (n-C12:0) -> AMP + Dodecanoyl-ACP (n-C12:0ACP) + Diphosphate | cytosol | 6.2.1. | WP_012419647.1 or WP_052294480.1 | -
AACPS8: Acyl-[acyl-carrier-protein] synthetase  (n-C10:0) | Acyl carrier protein + ATP + Decanoate (n-C10:0) -> AMP + Decanoyl-ACP (n-C10:0ACP) + Diphosphate | cytosol | 6.2.1.20 | WP_012419647.1 or WP_052294480.1 | -
FA100ACPHi: Fatty-acyl-ACP hydrolase | Decanoyl-ACP (n-C10:0ACP) + H2O -> Acyl carrier protein + Decanoate (n-C10:0) + H+ | cytosol | 3.1.2.21 | - | -
AACPS9: Acyl-[acyl-carrier-protein] synthetase  (n-C8:0) | Acyl carrier protein + ATP + Octanoate (n-C8:0) -> AMP + Octanoyl-ACP (n-C8:0ACP) + Diphosphate | cytosol | 6.2.1. | WP_012419647.1 or WP_052294480.1 | -
FA80ACPHi: Fatty-acyl-ACP hydrolase | H2O + Octanoyl-ACP (n-C8:0ACP) -> Acyl carrier protein + H+ + Octanoate (n-C8:0) | cytosol | 3.1.2.21 | - | -
EAR161y: Enoyl-[acyl-carrier-protein] reductase (NADPH) (n-C16:1) | H+ + NADPH + Trans-3-cis-9-palmitoleoyl-[acyl-carrier protein] -> Cis-hexadec-9-enoyl-[acyl-carrier protein] (n-C16:1) + NADP+ | cytosol | 1.3.1.10 | WP_012420677.1 | -
EAR160y: Enoyl-[acyl-carrier-protein] reductase (NADPH) (n-C16:0) | H+ + NADPH + Trans-Hexadec-2-enoyl-[acyl-carrier protein] -> NADP+ + Palmitoyl-ACP (n-C16:0ACP) | cytosol | 1.3.1.10 | WP_012420677.1 | -
EAR140y: Enoyl-[acyl-carrier-protein] reductase (NADPH) (n-C14:0) | H+ + NADPH + Trans-Tetradec-2-enoyl-[acyl-carrier protein] -> Myristoyl-ACP (n-C14:0ACP) + NADP+ | cytosol | 2.3.1.86 | WP_012420677.1 | -
EAR120y: Enoyl-[acyl-carrier-protein] reductase (NADPH) (n-C12:0) | H+ + NADPH + Trans-Dodec-2-enoyl-[acyl-carrier protein] -> Dodecanoyl-ACP (n-C12:0ACP) + NADP+ | cytosol | 2.3.1.86 | WP_012420677.1 | -
EAR100y: Enoyl-[acyl-carrier-protein] reductase (NADPH) (n-C10:0) | H+ + NADPH + Trans-Dec-2-enoyl-[acyl-carrier protein] -> Decanoyl-ACP (n-C10:0ACP) + NADP+ | cytosol | 2.3.1.86 | WP_012420677.1 | -
T2DECAI: Trans-2-decenoyl-ACP isomerase | Trans-Dec-2-enoyl-[acyl-carrier protein] <-> Cis-dec-3-enoyl-[acyl-carrier protein] (n-C10:1) | cytosol | - | - | -
3OAS121: 3-oxoacyl-[acyl-carrier-protein] synthase (n-C12:1) | Cis-dec-3-enoyl-[acyl-carrier protein] (n-C10:1) + H+ + Malonyl-[acyl-carrier protein] -> 3-oxo-cis-dodec-5-enoyl-[acyl-carrier protein] + Acyl carrier protein + CO2 | cytosol | 2.3.1.41 | GOZ73_RS03490 or fabF or WP_042448050.1 | -
3OAR121: 3-oxoacyl-[acyl-carrier-protein] reductase (n-C12:1) | 3-oxo-cis-dodec-5-enoyl-[acyl-carrier protein] + H+ + NADPH -> (R)-3-hydroxy-cis-dodec-5-enoyl-[acyl-carrier protein] + NADP+ | cytosol | 1.1.1.100 | fabG | -
3HAD121: 3-hydroxyacyl-[acyl-carrier-protein] dehydratase (n-C12:1) | (R)-3-hydroxy-cis-dodec-5-enoyl-[acyl-carrier protein] -> H2O + Trans-3-cis-5-dodecenoyl-[acyl-carrier protein] | cytosol | 4.2.1.61 | - | -
EAR121x: Enoyl-[acyl-carrier-protein] reductase (NADH) (n-C12:1) | H+ + NADH + Trans-3-cis-5-dodecenoyl-[acyl-carrier protein] -> Cis-dodec-5-enoyl-[acyl-carrier protein] (n-C12:1) + NAD+ | cytosol | 1.3.1.9 | WP_012420677.1 | -
3OAS141: 3-oxoacyl-[acyl-carrier-protein] synthase (n-C14:1) | Cis-dodec-5-enoyl-[acyl-carrier protein] (n-C12:1) + H+ + Malonyl-[acyl-carrier protein] -> 3-oxo-cis-myristol-7-eoyl-[acyl-carrier protein] + Acyl carrier protein + CO2 | cytosol | 2.3.1.41 | GOZ73_RS03490 or fabF or WP_042448050.1 | -
3OAR141: 3-oxoacyl-[acyl-carrier-protein] reductase (n-C14:1) | 3-oxo-cis-myristol-7-eoyl-[acyl-carrier protein] + H+ + NADPH -> (R)-3-hydroxy-cis-myristol-7-eoyl-[acyl-carrier protein] + NADP+ | cytosol | 1.1.1.100 | fabG | -
3HAD141: 3-hydroxyacyl-[acyl-carrier-protein] dehydratase (n-C14:1) | (R)-3-hydroxy-cis-myristol-7-eoyl-[acyl-carrier protein] -> H2O + Trans-3-cis-7-myristoleoyl-[acyl-carrier protein] | cytosol | 4.2.1.61 | - | -
EAR141x: Enoyl-[acyl-carrier-protein] reductase (NADH) (n-C14:1) | H+ + NADH + Trans-3-cis-7-myristoleoyl-[acyl-carrier protein] -> NAD+ + Cis-tetradec-7-enoyl-[acyl-carrier protein] (n-C14:1) | cytosol | 1.3.1.9 | WP_012420677.1 | -
EAR141y: Enoyl-[acyl-carrier-protein] reductase (NADPH) (n-C14:1) | H+ + NADPH + Trans-3-cis-7-myristoleoyl-[acyl-carrier protein] -> NADP+ + Cis-tetradec-7-enoyl-[acyl-carrier protein] (n-C14:1) | cytosol | 1.3.1.10 | WP_012420677.1 | -
EAR121y: Enoyl-[acyl-carrier-protein] reductase (NADPH) (n-C12:1) | H+ + NADPH + Trans-3-cis-5-dodecenoyl-[acyl-carrier protein] -> Cis-dodec-5-enoyl-[acyl-carrier protein] (n-C12:1) + NADP+ | cytosol | 1.3.1.10 | WP_012420677.1 | -
EAR80y: Enoyl-[acyl-carrier-protein] reductase (NADPH) (n-C8:0) | H+ + NADPH + Trans-Oct-2-enoyl-[acyl-carrier protein] -> NADP+ + Octanoyl-ACP (n-C8:0ACP) | cytosol | 2.3.1.86 | WP_012420677.1 | -
EAR60y: Enoyl-[acyl-carrier-protein] reductase (NADPH) (n-C6:0) | H+ + NADPH + Trans-Hex-2-enoyl-[acyl-carrier protein] -> Hexanoyl-ACP (n-C6:0ACP) + NADP+ | cytosol | 2.3.1.86 | WP_012420677.1 | -
EAR40y: Enoyl-[acyl-carrier-protein] reductase (NADPH) (n-C4:0) | But-2-enoyl-[acyl-carrier protein] + H+ + NADPH -> Butyryl-ACP (n-C4:0ACP) + NADP+ | cytosol | 2.3.1.86 | WP_012420677.1 | -
ALAALAr: D-alanine-D-alanine ligase (reversible) | 2 D-Alanine + ATP <-> ADP + D-Alanyl-D-alanine + H+ + Phosphate | cytosol | 6.3.2.4 | GOZ73_RS05205 | -
UGMDDS: UDP-N-acetylmuramoyl-L-alanyl-D-glutamyl-meso-2,6-diaminopimeloyl-D-alanyl-D-alanine synthetase | D-Alanyl-D-alanine + ATP + UDP-N-acetylmuramoyl-L-alanyl-D-gamma-glutamyl-meso-2,6-diaminopimelate -> ADP + H+ + Phosphate + UDP-N-acetylmuramoyl-L-alanyl-D-glutamyl-meso-2,6-diaminopimeloyl-D-alanyl-D-alanine | cytosol | 6.3.2.10 | WP_081429100.1 | -
PAPPT3: Phospho-N-acetylmuramoyl-pentapeptide-transferase (meso-2,6-diaminopimelate) | Undecaprenyl phosphate + UDP-N-acetylmuramoyl-L-alanyl-D-glutamyl-meso-2,6-diaminopimeloyl-D-alanyl-D-alanine -> Undecaprenyl-diphospho-N-acetylmuramoyl-L-alanyl-D-glutamyl-meso-2,6-diaminopimeloyl-D-alanyl-D-alanine + UMP | cytosol | 2.7.8.13 | mraY | -
UAGPT3: UDP-N-acetylglucosamine-N-acetylmuramyl-(pentapeptide)pyrophosphoryl-undecaprenol N-acetylglucosamine transferase | UDP-N-acetyl-D-glucosamine + Undecaprenyl-diphospho-N-acetylmuramoyl-L-alanyl-D-glutamyl-meso-2,6-diaminopimeloyl-D-alanyl-D-alanine -> H+ + Undecaprenyl-diphospho-N-acetylmuramoyl-(N-acetylglucosamine)-L-ala-D-glu-meso-2,6-diaminopimeloyl-D-ala-D-ala + UDP | cytosol | 2.4.1.227 | WP_012419711.1 | -
FACOAE160: Fatty-acid-CoA thioesterase (hexadecanoate) | H2O + Palmitoyl-CoA (n-C16:0CoA) -> CoA + H+ + Hexadecanoate (n-C16:0) | cytosol | 3.1.2.22 | GOZ73_RS04665 | -
FACOAL140t2pp: Fatty-acid-CoA ligase (tetradecanoate transport via vectoral Co-A coupling) | ATP [cytosol] + CoA [cytosol] + H+ [periplasm] + Tetradecanoate (n-C14:0) [periplasm] -> AMP [cytosol] + H+ [cytosol] + Diphosphate [cytosol] + Tetradecanoyl-CoA (n-C14:0CoA) [cytosol] | several | - | - | -
FACOAE140: Fatty-acid-CoA thioesterase (tetradecanoate) | H2O + Tetradecanoyl-CoA (n-C14:0CoA) -> CoA + H+ + Tetradecanoate (n-C14:0) | cytosol | 3.1.2.2 | GOZ73_RS04665 | -
FACOAL141t2pp: Fatty-acid-CoA ligase (tetradecenoate transport via vectoral Co-A coupling) | ATP [cytosol] + CoA [cytosol] + H+ [periplasm] + Tetradecenoate (n-C14:1) [periplasm] -> AMP [cytosol] + H+ [cytosol] + Diphosphate [cytosol] + Tetradecenoyl-CoA (n-C14:1CoA) [cytosol] | several | - | - | -
FACOAE141: Fatty-acid-CoA thioesterase (tetradecenoate) | H2O + Tetradecenoyl-CoA (n-C14:1CoA) -> CoA + H+ + Tetradecenoate (n-C14:1) | cytosol | - | - | -
FACOAL161t2pp: Fatty-acid-CoA ligase (hexadecenoate transport via vectoral Co-A coupling) | ATP [cytosol] + CoA [cytosol] + H+ [periplasm] + Hexadecenoate (n-C16:1) [periplasm] -> AMP [cytosol] + H+ [cytosol] + Hexadecenoyl-CoA (n-C16:1CoA) [cytosol] + Diphosphate [cytosol] | several | - | - | -
FACOAE161: Fatty-acid-CoA thioesterase (hexadecenoate) | H2O + Hexadecenoyl-CoA (n-C16:1CoA) -> CoA + H+ + Hexadecenoate (n-C16:1) | cytosol | - | GOZ73_RS04665 | -
G1PCTYT: Alpha-D-glucose cytidylyltransferase | CTP + D-Glucose 1-phosphate + H+ <-> Diphosphate + CDP-glucose | cytosol | 2.7.7.33 | - | -
CDPGLC46DH: CDP glucose 4 6 dehydratase | CDP-glucose -> H2O + CDP-4-dehydro-6-deoxy-D-glucose | cytosol | 4.2.1.45 | - | -
CDP4D6DGLCRx: CDP 4 dehydro 6 deoxyglucose reductase | H+ + NADH + CDP-4-dehydro-6-deoxy-D-glucose -> H2O + NAD+ + CDP-4-dehydro-3-6-dideoxy-D-glucose | cytosol | - | - | -
CDPABEQS: CDP abequose synthase | H+ + NADH + CDP-4-dehydro-3-6-dideoxy-D-glucose -> NAD+ + CDP-abequose | cytosol | - | - | -
G1PTT: Glucose-1-phosphate thymidylyltransferase | DTTP + D-Glucose 1-phosphate + H+ -> DTDPglucose + Diphosphate | cytosol | 2.7.7.24 | rfbA | -
TDPGDH: DTDPglucose 4,6-dehydratase | DTDPglucose -> DTDP-4-dehydro-6-deoxy-D-glucose + H2O | cytosol | 4.2.1.46 | rfbB or WP_052294458.1 | -
TDPDRE: DTDP-4-dehydrorhamnose 3,5-epimerase | DTDP-4-dehydro-6-deoxy-D-glucose -> DTDP-4-dehydro-6-deoxy-L-mannose | cytosol | 5.1.3.13 | - | -
TDPDRR: DTDP-4-dehydrorhamnose reductase | DTDP-4-dehydro-6-deoxy-L-mannose + H+ + NADPH -> DTDP-L-rhamnose + NADP+ | cytosol | 1.1.1.133 | WP_042448312.1 | -
GALUi: UTP-glucose-1-phosphate uridylyltransferase (irreversible) | D-Glucose 1-phosphate + H+ + UTP -> Diphosphate + UDPglucose | cytosol | 2.7.7.9 | WP_012420773.1 | -
UDPGD: UDPglucose 6-dehydrogenase | H2O + 2 NAD+ + UDPglucose -> 3 H+ + 2 NADH + UDP-D-glucuronate | cytosol | 1.1.1.22 | GOZ73_RS07610 | -
GLUR: Glutamate racemase | D-Glutamate <-> L-Glutamate | cytosol | 5.1.1.3 | - | -
MI1PP: Myo-inositol 1-phosphatase | H2O + 1D-myo-Inositol 1-phosphate -> Myo-Inositol + Phosphate | cytosol | 3.1.3.25 | - | -
OACT: O-antigen Acetyl-Transferase | Acetyl-CoA + Undecaprenyl diphosphate galactose-rhamnose-mannose-abequose -> CoA + Undecaprenyl diphosphate galactose-rhamnose-mannose-abequose-acetyl | cytosol | - | - | -
UAGDP: UDP-N-acetylglucosamine diphosphorylase | N-Acetyl-D-glucosamine 1-phosphate + H+ + UTP -> Diphosphate + UDP-N-acetyl-D-glucosamine | cytosol | 2.7.7.23 | WP_052294442.1 | -
UAGCVT: UDP-N-acetylglucosamine 1-carboxyvinyltransferase | Phosphoenolpyruvate + UDP-N-acetyl-D-glucosamine -> Phosphate + UDP-N-acetyl-3-O-(1-carboxyvinyl)-D-glucosamine | cytosol | 2.5.1.7 | murA | -
UAPGR: UDP-N-acetylenolpyruvoylglucosamine reductase | H+ + NADPH + UDP-N-acetyl-3-O-(1-carboxyvinyl)-D-glucosamine -> NADP+ + UDP-N-acetylmuramate | cytosol | 1.3.1.98 | - | -
UAMAS: UDP-N-acetylmuramoyl-L-alanine synthetase | L-Alanine + ATP + UDP-N-acetylmuramate -> ADP + H+ + Phosphate + UDP-N-acetylmuramoyl-L-alanine | cytosol | 6.3.2.8 | WP_012419712.1 | -
UAMAGS: UDP-N-acetylmuramoyl-L-alanyl-D-glutamate synthetase | ATP + D-Glutamate + UDP-N-acetylmuramoyl-L-alanine -> ADP + H+ + Phosphate + UDP-N-acetylmuramoyl-L-alanyl-D-glutamate | cytosol | 6.3.2.9 | WP_012419708.1 | -
UAAGDS: UDP-N-acetylmuramoyl-L-alanyl-D-glutamyl-meso-2,6-diaminopimelate synthetase | Meso-2,6-Diaminoheptanedioate + ATP + UDP-N-acetylmuramoyl-L-alanyl-D-glutamate -> ADP + H+ + Phosphate + UDP-N-acetylmuramoyl-L-alanyl-D-gamma-glutamyl-meso-2,6-diaminopimelate | cytosol | 6.3.2.13 | GOZ73_RS05245 | -
UDCPDP: Undecaprenyl-diphosphatase | H2O + Undecaprenyl diphosphate -> H+ + Phosphate + Undecaprenyl phosphate | cytosol | - | WP_012420918.1 | -
UPLA4NT: Undecaprenyl phosphate 4-amino-4-deoxy L-arabinose synthase | Undecaprenyl phosphate + Uridine 5''-diphospho-{beta}-4-deoxy-4-amino-L-arabinose -> Undecaprenyl phosphate-4-amino-4-deoxy-L-arabinose + UDP | cytosol | - | - | -
GDPMNP: GDP-mannose phyrophosphatase | GDP-D-mannose + H2O -> GMP + 2 H+ + D-Mannose 1-phosphate | cytosol | 3.6.1.21 | - | -
MAN1PT2: Mannose-1-phosphate guanylyltransferase (GDP) | GDP + H+ + D-Mannose 1-phosphate -> GDP-D-mannose + Phosphate | cytosol | 2.7.7.22 | GOZ73_RS06350 or WP_012420946.1 | -